Phenylpropanoid biosynthesis in Arabidopsis thaliana
Subsystem of AraGEM2010_copy (LucianaMartins26/DielModels), a genome-scale metabolic model of Arabidopsis thaliana. It holds 54 reactions and 98 genes.
The model file names no subsystems; reactions are grouped by the subsystem or pathway that their identifiers have in BiGG, VMH, KEGG or MetaCyc, so a group may be only a fragment of its pathway.

1. cinnamyl-alcohol dehydrogenase (CAD) (R02593_c_Day)
   Coniferyl alcohol_c + NADP+ ⇌ Coniferyl aldehyde + H+_c + NADPH  (c_Day)

2. Coniferyl aldehyde:NADP+ oxidoreductase (CoA-cinnamoylating) (R02193_c_Day)
   Feruloyl-CoA + H+_c + NADPH → CoA_c + Coniferyl aldehyde + NADP+  (c_Day)
   Genes: CCR1 [AT1G15950] or CCR2 [AT1G80820]

3. 4-coumarate--CoA ligase 1 / 4-coumaroyl-CoA synthase 1 (4CL1) (R01943_c_Day)
   3,4-Dihydroxy-trans-cinnamate + ATP_c + CoA_c → AMP_c + Caffeoyl-CoA + Pyrophosphate_c  (c_Day)
   Genes: AT1G20480 or 4CL1 [AT1G51680] or ACOS5 [AT1G62940] or 4CL3 [AT1G65060] or 4CL5 [AT3G21230] or 4CL2 [AT3G21240] or AT4G05160

4. CCR1 (CINNAMOYL COA REDUCTASE 1) (R01941_c_Day)
   Caffeic aldehyde + CoA_c + NADP+ ⇌ Caffeoyl-CoA + H+_c + NADPH  (c_Day)
   Genes: CCR1 [AT1G15950]

5. ferulate-5-hydroxylase (R07440_c_Day)
   Ferulate + H+_c + NADPH + Oxygen_c → 5-Hydroxyferulate + H2O_c + NADP+  (c_Day)
   Genes: CYP98A8 [AT1G74540] or CYP98A9 [AT1G74550] or CYP98A3 [AT2G40890] or AT3G24200 or DWF4 [AT3G50660] or BETA-OHASE 1 [AT4G25700] or FAH1 [AT4G36220] or CYP84A4 [AT5G04330] or BETA-OHASE 2 [AT5G52570]

6. S-Adenosyl-L-methionine:3,4-dihydroxy-trans-cinnamate 3-O-methyltransferase (R02379_c_Day)
   5-Hydroxyferulate + S-Adenosyl-L-methionine → S-Adenosyl-L-homocysteine + Sinapate  (c_Day)

7. 4-coumarate--CoA ligase 1 / 4-coumaroyl-CoA synthase 1 (4CL1) (R02221_c_Day)
   ATP_c + CoA_c + Sinapate → AMP_c + Pyrophosphate_c + Sinapoyl-CoA  (c_Day)
   Genes: AT1G20480 or 4CL1 [AT1G51680] or ACOS5 [AT1G62940] or 4CL3 [AT1G65060] or 4CL5 [AT3G21230] or 4CL2 [AT3G21240] or AT4G05160

8. 2-Aminomuconate aminohydrolase (R02220_c_Day)
   NADPH + Sinapoyl-CoA → CoA_c + NADP+ + Sinapoyl aldehyde  (c_Day)
   Genes: CCR1 [AT1G15950] or CCR2 [AT1G80820]

9. 4-coumarate--CoA ligase 1 / 4-coumaroyl-CoA synthase 1 (4CL1) (R02194_c_Day)
   ATP_c + CoA_c + Ferulate → AMP_c + Feruloyl-CoA + Pyrophosphate_c  (c_Day)
   Genes: AT1G20480 or 4CL1 [AT1G51680] or ACOS5 [AT1G62940] or 4CL3 [AT1G65060] or 4CL5 [AT3G21230] or 4CL2 [AT3G21240] or AT4G05160

10. 4-coumarate--CoA ligase 1 / 4-coumaroyl-CoA synthase 1 (4CL1) (R02255_c_Day)
   ATP_c + CoA_c + trans-Cinnamate → AMP_c + Cinnamoyl-CoA + Pyrophosphate_c  (c_Day)
   Genes: AT1G20480 or 4CL1 [AT1G51680] or ACOS5 [AT1G62940] or 4CL3 [AT1G65060] or 4CL5 [AT3G21230] or 4CL2 [AT3G21240] or AT4G05160

11. cinnamyl-alcohol dehydrogenase (CAD) (R03918_c_Day)
   NADPH + Sinapoyl aldehyde → NADP+ + Sinapyl alcohol_c  (c_Day)
   Genes: ATCAD4 [AT3G19450] or CAD5 [AT4G34230]

12. peroxidase, putative (R03919_c_Day)
   Sinapyl alcohol_c → Lignin  (c_Day)
   Genes: RCI3 [AT1G05260] or PER4 [AT1G14540] or AT1G14550 or AT1G24110 or AT1G30870 or AT1G34510 or AT1G44970 or AT1G49570 or AT1G68850 or AT1G71695 or AT2G18140 or AT2G18150 or AT2G18980 or AT2G22420 or AT2G24800 or AT2G34060 or AT2G37130 or AT2G38380 or AT2G38390 or AT2G39040 or AT2G41480 or AT2G43480 or AT3G01190 or AT3G03670 or AT3G17070 or AT3G21770 or AT3G28200 or PRXCA [AT3G49110] or PRXCB [AT3G49120] or AT3G49960 or Prx37 [AT4G08770] or AT4G08780 or AT4G11290 or AT4G16270 or AT4G17690 or PRXR1 [AT4G21960] or AT4G26010 or AT4G30170 or AT4G31760 or AT4G33420 or AT4G36430 or AT4G37520 or AT4G37530 or PRX52 [AT5G05340] or PA2 [AT5G06720] or AT5G06730 or AT5G14130 or AT5G15180 or AT5G17820 or AT5G19880 or AT5G19890 or RHS18 [AT5G22410] or AT5G24070 or AT5G40150 or PER64 [AT5G42180] or AT5G47000 or AT5G51890 or AT5G58390 or AT5G58400 or AT5G64100 or AT5G64110 or AT5G64120 or AT5G66390 or RHS19 [AT5G67400]

13. ALDH2C4 (REDUCED EPIDERMAL FLUORESCENCE1); 3-chloroallyl aldehyde dehydrogenase/ aldehyde dehydrogenase (NAD)  [SP:sp:AL2C4_ARATH] (R07441_c_Day)
   H2O_c + NAD+ + Sinapoyl aldehyde → H+_c + NADH + Sinapate  (c_Day)
   Genes: ALDH2C4 [AT3G24503]

14. CAD4 (CINNAMYL ALCOHOL DEHYDROGENASE 4); cinnamyl-alcohol dehydrogenase (R07437_c_Day)
   4-Hydroxycinnamyl aldehyde + H+_c + NADPH → 4-Coumaryl alcohol_c + NADP+  (c_Day)
   Genes: ATCAD4 [AT3G19450] or CAD5 [AT4G34230]

15. peroxidase, putative (R04007_c_Day)
   4-Coumaryl alcohol_c → Lignin  (c_Day)
   Genes: RCI3 [AT1G05260] or PER4 [AT1G14540] or AT1G14550 or AT1G24110 or AT1G30870 or AT1G34510 or AT1G44970 or AT1G49570 or AT1G68850 or AT1G71695 or AT2G18140 or AT2G18150 or AT2G18980 or AT2G22420 or AT2G24800 or AT2G34060 or AT2G37130 or AT2G38380 or AT2G38390 or AT2G39040 or AT2G41480 or AT2G43480 or AT3G01190 or AT3G03670 or AT3G17070 or AT3G21770 or AT3G28200 or PRXCA [AT3G49110] or PRXCB [AT3G49120] or AT3G49960 or Prx37 [AT4G08770] or AT4G08780 or AT4G11290 or AT4G16270 or AT4G17690 or PRXR1 [AT4G21960] or AT4G26010 or AT4G30170 or AT4G31760 or AT4G33420 or AT4G36430 or AT4G37520 or AT4G37530 or PRX52 [AT5G05340] or PA2 [AT5G06720] or AT5G06730 or AT5G14130 or AT5G15180 or AT5G17820 or AT5G19880 or AT5G19890 or RHS18 [AT5G22410] or AT5G24070 or AT5G40150 or PER64 [AT5G42180] or AT5G47000 or AT5G51890 or AT5G58390 or AT5G58400 or AT5G64100 or AT5G64110 or AT5G64120 or AT5G66390 or RHS19 [AT5G67400]

16. ALDH2C4 (REDUCED EPIDERMAL FLUORESCENCE1); 3-chloroallyl aldehyde dehydrogenase/ aldehyde dehydrogenase (NAD)  [SP:sp:AL2C4_ARATH] (R07442_c_Day)
   H2O_c + NADP+ + Sinapoyl aldehyde → H+_c + NADPH + Sinapate  (c_Day)
   Genes: ALDH2C4 [AT3G24503]

17. glycosyl hydrolase family 3 protein (R04998_c_Day)
   H2O_c + cis-beta-D-Glucosyl-2-hydroxycinnamate → D-Glucose + cis-2-Hydroxycinnamate  (c_Day)
   Genes: BXL2 [AT1G02640] or BGLU40 [AT1G26560] or BGLU15 [AT2G44450] or BGLU17 [AT2G44480] or BGLU44 [AT3G18080] or AT3G47000 or AT3G47050 or BGLU12 [AT5G42260] or BGLU13 [AT5G44640]

18. peroxidase, putative (R02596_c_Day)
   Coniferyl alcohol_c → Lignin  (c_Day)
   Genes: RCI3 [AT1G05260] or PER4 [AT1G14540] or AT1G14550 or AT1G24110 or AT1G30870 or AT1G34510 or AT1G44970 or AT1G49570 or AT1G68850 or AT1G71695 or AT2G18140 or AT2G18150 or AT2G18980 or AT2G22420 or AT2G24800 or AT2G34060 or AT2G37130 or AT2G38380 or AT2G38390 or AT2G39040 or AT2G41480 or AT2G43480 or AT3G01190 or AT3G03670 or AT3G17070 or AT3G21770 or AT3G28200 or PRXCA [AT3G49110] or PRXCB [AT3G49120] or AT3G49960 or Prx37 [AT4G08770] or AT4G08780 or AT4G11290 or AT4G16270 or AT4G17690 or PRXR1 [AT4G21960] or AT4G26010 or AT4G30170 or AT4G31760 or AT4G33420 or AT4G36430 or AT4G37520 or AT4G37530 or PRX52 [AT5G05340] or PA2 [AT5G06720] or AT5G06730 or AT5G14130 or AT5G15180 or AT5G17820 or AT5G19880 or AT5G19890 or RHS18 [AT5G22410] or AT5G24070 or AT5G40150 or PER64 [AT5G42180] or AT5G47000 or AT5G51890 or AT5G58390 or AT5G58400 or AT5G64100 or AT5G64110 or AT5G64120 or AT5G66390 or RHS19 [AT5G67400]

19. 2,3-biphosphoglycerate-independent phosphoglycerate mutase family protein / phosphoglyceromutase family protein (R02952_c_Day)
   4-Coumarate → 4-Hydroxystyrene + CO2_c  (c_Day)
   Genes: AT4G09520

20. 2,3-biphosphoglycerate-independent phosphoglycerate mutase family protein / phosphoglyceromutase family protein (R03367_c_Day)
   3,4-Dihydroxy-trans-cinnamate ⇌ 3,4-Dihydroxystyrene + CO2_c  (c_Day)
   Genes: AT4G09520

21. glutathione S-transferase zeta 1 (GSTZ1) (GST18) (R04686_c_Day)
   trans-beta-D-Glucosyl-2-hydroxycinnamate → cis-beta-D-Glucosyl-2-hydroxycinnamate  (c_Day)

22. 4-Hydroxycinnamyl aldehyde:NADP+ oxidoreductase (CoA-cinnamoylating) (R01615_c_Day)
   NADPH + p-Coumaroyl-CoA → 4-Hydroxycinnamyl aldehyde + CoA_c + NADP+  (c_Day)
   Genes: CCR1 [AT1G15950] or CCR2 [AT1G80820]

23. SNG2 (SINAPOYLGLUCOSE ACCUMULATOR 2), serine carboxypeptidase (R03075_c_Day)
   1-O-Sinapoyl-beta-D-glucose + Choline → D-Glucose + Sinapoylcholine  (c_Day)
   Genes: SCPL19 [AT5G09640]

24. SNG1 (SINAPOYLGLUCOSE 1), serine carboxypeptidase (R03323_c_Day)
   1-O-Sinapoyl-beta-D-glucose + (S)-Malate_c → D-Glucose + Sinapoyl malate  (c_Day)
   Genes: SNG1 [AT2G22990]

25. RCI3 (RARE COLD INDUCIBLE GENE 3); peroxidase (R07443_c_Day)
   5-Hydroxyconiferyl alcohol → 5-Hydroxy-guaiacyl lignin  (c_Day)
   Genes: RCI3 [AT1G05260] or PER4 [AT1G14540] or AT1G14550 or AT1G24110 or AT1G30870 or AT1G34510 or AT1G44970 or AT1G49570 or AT1G68850 or AT1G71695 or AT2G18140 or AT2G18150 or AT2G18980 or AT2G22420 or AT2G24800 or AT2G34060 or AT2G37130 or AT2G38380 or AT2G38390 or AT2G39040 or AT2G41480 or AT2G43480 or AT3G01190 or AT3G03670 or AT3G17070 or AT3G21770 or AT3G28200 or PRXCA [AT3G49110] or PRXCB [AT3G49120] or AT3G49960 or Prx37 [AT4G08770] or AT4G08780 or AT4G11290 or AT4G16270 or AT4G17690 or PRXR1 [AT4G21960] or AT4G26010 or AT4G30170 or AT4G31760 or AT4G33420 or AT4G36430 or AT4G37520 or AT4G37530 or PRX52 [AT5G05340] or PA2 [AT5G06720] or AT5G06730 or AT5G14130 or AT5G15180 or AT5G17820 or AT5G19880 or AT5G19890 or RHS18 [AT5G22410] or AT5G24070 or AT5G40150 or PER64 [AT5G42180] or AT5G47000 or AT5G51890 or AT5G58390 or AT5G58400 or AT5G64100 or AT5G64110 or AT5G64120 or AT5G66390 or RHS19 [AT5G67400]

26. CYP98A8 (cytochrome P450, family 98, subfamily A, polypeptide 8); oxygen binding (R07826_c_Day)
   4-Coumarate → 3,4-Dihydroxy-trans-cinnamate  (c_Day)
   Genes: CYP98A8 [AT1G74540] or CYP98A9 [AT1G74550] or CYP98A3 [AT2G40890]

27. S-Adenosyl-L-methionine:3,4-dihydroxy-trans-cinnamate 3-O-methyltransferase (R03366_c_Day)
   3,4-Dihydroxy-trans-cinnamate + S-Adenosyl-L-methionine → Ferulate + S-Adenosyl-L-homocysteine  (c_Day)
   Genes: NF

28. cinnamyl-alcohol dehydrogenase (CAD) (R02593_c_Night)
   Coniferyl alcohol_c + NADP+ ⇌ Coniferyl aldehyde + H+_c + NADPH  (c_Night)

29. Coniferyl aldehyde:NADP+ oxidoreductase (CoA-cinnamoylating) (R02193_c_Night)
   Feruloyl-CoA + H+_c + NADPH → CoA_c + Coniferyl aldehyde + NADP+  (c_Night)
   Genes: CCR1 [AT1G15950] or CCR2 [AT1G80820]

30. 4-coumarate--CoA ligase 1 / 4-coumaroyl-CoA synthase 1 (4CL1) (R01943_c_Night)
   3,4-Dihydroxy-trans-cinnamate + ATP_c + CoA_c → AMP_c + Caffeoyl-CoA + Pyrophosphate_c  (c_Night)
   Genes: AT1G20480 or 4CL1 [AT1G51680] or ACOS5 [AT1G62940] or 4CL3 [AT1G65060] or 4CL5 [AT3G21230] or 4CL2 [AT3G21240] or AT4G05160

31. CCR1 (CINNAMOYL COA REDUCTASE 1) (R01941_c_Night)
   Caffeic aldehyde + CoA_c + NADP+ ⇌ Caffeoyl-CoA + H+_c + NADPH  (c_Night)
   Genes: CCR1 [AT1G15950]

32. ferulate-5-hydroxylase (R07440_c_Night)
   Ferulate + H+_c + NADPH + Oxygen_c → 5-Hydroxyferulate + H2O_c + NADP+  (c_Night)
   Genes: CYP98A8 [AT1G74540] or CYP98A9 [AT1G74550] or CYP98A3 [AT2G40890] or AT3G24200 or DWF4 [AT3G50660] or BETA-OHASE 1 [AT4G25700] or FAH1 [AT4G36220] or CYP84A4 [AT5G04330] or BETA-OHASE 2 [AT5G52570]

33. S-Adenosyl-L-methionine:3,4-dihydroxy-trans-cinnamate 3-O-methyltransferase (R02379_c_Night)
   5-Hydroxyferulate + S-Adenosyl-L-methionine → S-Adenosyl-L-homocysteine + Sinapate  (c_Night)

34. 4-coumarate--CoA ligase 1 / 4-coumaroyl-CoA synthase 1 (4CL1) (R02221_c_Night)
   ATP_c + CoA_c + Sinapate → AMP_c + Pyrophosphate_c + Sinapoyl-CoA  (c_Night)
   Genes: AT1G20480 or 4CL1 [AT1G51680] or ACOS5 [AT1G62940] or 4CL3 [AT1G65060] or 4CL5 [AT3G21230] or 4CL2 [AT3G21240] or AT4G05160

35. 2-Aminomuconate aminohydrolase (R02220_c_Night)
   NADPH + Sinapoyl-CoA → CoA_c + NADP+ + Sinapoyl aldehyde  (c_Night)
   Genes: CCR1 [AT1G15950] or CCR2 [AT1G80820]

36. 4-coumarate--CoA ligase 1 / 4-coumaroyl-CoA synthase 1 (4CL1) (R02194_c_Night)
   ATP_c + CoA_c + Ferulate → AMP_c + Feruloyl-CoA + Pyrophosphate_c  (c_Night)
   Genes: AT1G20480 or 4CL1 [AT1G51680] or ACOS5 [AT1G62940] or 4CL3 [AT1G65060] or 4CL5 [AT3G21230] or 4CL2 [AT3G21240] or AT4G05160

37. 4-coumarate--CoA ligase 1 / 4-coumaroyl-CoA synthase 1 (4CL1) (R02255_c_Night)
   ATP_c + CoA_c + trans-Cinnamate → AMP_c + Cinnamoyl-CoA + Pyrophosphate_c  (c_Night)
   Genes: AT1G20480 or 4CL1 [AT1G51680] or ACOS5 [AT1G62940] or 4CL3 [AT1G65060] or 4CL5 [AT3G21230] or 4CL2 [AT3G21240] or AT4G05160

38. cinnamyl-alcohol dehydrogenase (CAD) (R03918_c_Night)
   NADPH + Sinapoyl aldehyde → NADP+ + Sinapyl alcohol_c  (c_Night)
   Genes: ATCAD4 [AT3G19450] or CAD5 [AT4G34230]

39. peroxidase, putative (R03919_c_Night)
   Sinapyl alcohol_c → Lignin  (c_Night)
   Genes: RCI3 [AT1G05260] or PER4 [AT1G14540] or AT1G14550 or AT1G24110 or AT1G30870 or AT1G34510 or AT1G44970 or AT1G49570 or AT1G68850 or AT1G71695 or AT2G18140 or AT2G18150 or AT2G18980 or AT2G22420 or AT2G24800 or AT2G34060 or AT2G37130 or AT2G38380 or AT2G38390 or AT2G39040 or AT2G41480 or AT2G43480 or AT3G01190 or AT3G03670 or AT3G17070 or AT3G21770 or AT3G28200 or PRXCA [AT3G49110] or PRXCB [AT3G49120] or AT3G49960 or Prx37 [AT4G08770] or AT4G08780 or AT4G11290 or AT4G16270 or AT4G17690 or PRXR1 [AT4G21960] or AT4G26010 or AT4G30170 or AT4G31760 or AT4G33420 or AT4G36430 or AT4G37520 or AT4G37530 or PRX52 [AT5G05340] or PA2 [AT5G06720] or AT5G06730 or AT5G14130 or AT5G15180 or AT5G17820 or AT5G19880 or AT5G19890 or RHS18 [AT5G22410] or AT5G24070 or AT5G40150 or PER64 [AT5G42180] or AT5G47000 or AT5G51890 or AT5G58390 or AT5G58400 or AT5G64100 or AT5G64110 or AT5G64120 or AT5G66390 or RHS19 [AT5G67400]

40. ALDH2C4 (REDUCED EPIDERMAL FLUORESCENCE1); 3-chloroallyl aldehyde dehydrogenase/ aldehyde dehydrogenase (NAD)  [SP:sp:AL2C4_ARATH] (R07441_c_Night)
   H2O_c + NAD+ + Sinapoyl aldehyde → H+_c + NADH + Sinapate  (c_Night)
   Genes: ALDH2C4 [AT3G24503]

41. CAD4 (CINNAMYL ALCOHOL DEHYDROGENASE 4); cinnamyl-alcohol dehydrogenase (R07437_c_Night)
   4-Hydroxycinnamyl aldehyde + H+_c + NADPH → 4-Coumaryl alcohol_c + NADP+  (c_Night)
   Genes: ATCAD4 [AT3G19450] or CAD5 [AT4G34230]

42. peroxidase, putative (R04007_c_Night)
   4-Coumaryl alcohol_c → Lignin  (c_Night)
   Genes: RCI3 [AT1G05260] or PER4 [AT1G14540] or AT1G14550 or AT1G24110 or AT1G30870 or AT1G34510 or AT1G44970 or AT1G49570 or AT1G68850 or AT1G71695 or AT2G18140 or AT2G18150 or AT2G18980 or AT2G22420 or AT2G24800 or AT2G34060 or AT2G37130 or AT2G38380 or AT2G38390 or AT2G39040 or AT2G41480 or AT2G43480 or AT3G01190 or AT3G03670 or AT3G17070 or AT3G21770 or AT3G28200 or PRXCA [AT3G49110] or PRXCB [AT3G49120] or AT3G49960 or Prx37 [AT4G08770] or AT4G08780 or AT4G11290 or AT4G16270 or AT4G17690 or PRXR1 [AT4G21960] or AT4G26010 or AT4G30170 or AT4G31760 or AT4G33420 or AT4G36430 or AT4G37520 or AT4G37530 or PRX52 [AT5G05340] or PA2 [AT5G06720] or AT5G06730 or AT5G14130 or AT5G15180 or AT5G17820 or AT5G19880 or AT5G19890 or RHS18 [AT5G22410] or AT5G24070 or AT5G40150 or PER64 [AT5G42180] or AT5G47000 or AT5G51890 or AT5G58390 or AT5G58400 or AT5G64100 or AT5G64110 or AT5G64120 or AT5G66390 or RHS19 [AT5G67400]

43. ALDH2C4 (REDUCED EPIDERMAL FLUORESCENCE1); 3-chloroallyl aldehyde dehydrogenase/ aldehyde dehydrogenase (NAD)  [SP:sp:AL2C4_ARATH] (R07442_c_Night)
   H2O_c + NADP+ + Sinapoyl aldehyde → H+_c + NADPH + Sinapate  (c_Night)
   Genes: ALDH2C4 [AT3G24503]

44. glycosyl hydrolase family 3 protein (R04998_c_Night)
   H2O_c + cis-beta-D-Glucosyl-2-hydroxycinnamate → D-Glucose + cis-2-Hydroxycinnamate  (c_Night)
   Genes: BXL2 [AT1G02640] or BGLU40 [AT1G26560] or BGLU15 [AT2G44450] or BGLU17 [AT2G44480] or BGLU44 [AT3G18080] or AT3G47000 or AT3G47050 or BGLU12 [AT5G42260] or BGLU13 [AT5G44640]

45. peroxidase, putative (R02596_c_Night)
   Coniferyl alcohol_c → Lignin  (c_Night)
   Genes: RCI3 [AT1G05260] or PER4 [AT1G14540] or AT1G14550 or AT1G24110 or AT1G30870 or AT1G34510 or AT1G44970 or AT1G49570 or AT1G68850 or AT1G71695 or AT2G18140 or AT2G18150 or AT2G18980 or AT2G22420 or AT2G24800 or AT2G34060 or AT2G37130 or AT2G38380 or AT2G38390 or AT2G39040 or AT2G41480 or AT2G43480 or AT3G01190 or AT3G03670 or AT3G17070 or AT3G21770 or AT3G28200 or PRXCA [AT3G49110] or PRXCB [AT3G49120] or AT3G49960 or Prx37 [AT4G08770] or AT4G08780 or AT4G11290 or AT4G16270 or AT4G17690 or PRXR1 [AT4G21960] or AT4G26010 or AT4G30170 or AT4G31760 or AT4G33420 or AT4G36430 or AT4G37520 or AT4G37530 or PRX52 [AT5G05340] or PA2 [AT5G06720] or AT5G06730 or AT5G14130 or AT5G15180 or AT5G17820 or AT5G19880 or AT5G19890 or RHS18 [AT5G22410] or AT5G24070 or AT5G40150 or PER64 [AT5G42180] or AT5G47000 or AT5G51890 or AT5G58390 or AT5G58400 or AT5G64100 or AT5G64110 or AT5G64120 or AT5G66390 or RHS19 [AT5G67400]

46. 2,3-biphosphoglycerate-independent phosphoglycerate mutase family protein / phosphoglyceromutase family protein (R02952_c_Night)
   4-Coumarate → 4-Hydroxystyrene + CO2_c  (c_Night)
   Genes: AT4G09520

47. 2,3-biphosphoglycerate-independent phosphoglycerate mutase family protein / phosphoglyceromutase family protein (R03367_c_Night)
   3,4-Dihydroxy-trans-cinnamate ⇌ 3,4-Dihydroxystyrene + CO2_c  (c_Night)
   Genes: AT4G09520

48. glutathione S-transferase zeta 1 (GSTZ1) (GST18) (R04686_c_Night)
   trans-beta-D-Glucosyl-2-hydroxycinnamate → cis-beta-D-Glucosyl-2-hydroxycinnamate  (c_Night)

49. 4-Hydroxycinnamyl aldehyde:NADP+ oxidoreductase (CoA-cinnamoylating) (R01615_c_Night)
   NADPH + p-Coumaroyl-CoA → 4-Hydroxycinnamyl aldehyde + CoA_c + NADP+  (c_Night)
   Genes: CCR1 [AT1G15950] or CCR2 [AT1G80820]

50. SNG2 (SINAPOYLGLUCOSE ACCUMULATOR 2), serine carboxypeptidase (R03075_c_Night)
   1-O-Sinapoyl-beta-D-glucose + Choline → D-Glucose + Sinapoylcholine  (c_Night)
   Genes: SCPL19 [AT5G09640]

51. SNG1 (SINAPOYLGLUCOSE 1), serine carboxypeptidase (R03323_c_Night)
   1-O-Sinapoyl-beta-D-glucose + (S)-Malate_c → D-Glucose + Sinapoyl malate  (c_Night)
   Genes: SNG1 [AT2G22990]

52. RCI3 (RARE COLD INDUCIBLE GENE 3); peroxidase (R07443_c_Night)
   5-Hydroxyconiferyl alcohol → 5-Hydroxy-guaiacyl lignin  (c_Night)
   Genes: RCI3 [AT1G05260] or PER4 [AT1G14540] or AT1G14550 or AT1G24110 or AT1G30870 or AT1G34510 or AT1G44970 or AT1G49570 or AT1G68850 or AT1G71695 or AT2G18140 or AT2G18150 or AT2G18980 or AT2G22420 or AT2G24800 or AT2G34060 or AT2G37130 or AT2G38380 or AT2G38390 or AT2G39040 or AT2G41480 or AT2G43480 or AT3G01190 or AT3G03670 or AT3G17070 or AT3G21770 or AT3G28200 or PRXCA [AT3G49110] or PRXCB [AT3G49120] or AT3G49960 or Prx37 [AT4G08770] or AT4G08780 or AT4G11290 or AT4G16270 or AT4G17690 or PRXR1 [AT4G21960] or AT4G26010 or AT4G30170 or AT4G31760 or AT4G33420 or AT4G36430 or AT4G37520 or AT4G37530 or PRX52 [AT5G05340] or PA2 [AT5G06720] or AT5G06730 or AT5G14130 or AT5G15180 or AT5G17820 or AT5G19880 or AT5G19890 or RHS18 [AT5G22410] or AT5G24070 or AT5G40150 or PER64 [AT5G42180] or AT5G47000 or AT5G51890 or AT5G58390 or AT5G58400 or AT5G64100 or AT5G64110 or AT5G64120 or AT5G66390 or RHS19 [AT5G67400]

53. CYP98A8 (cytochrome P450, family 98, subfamily A, polypeptide 8); oxygen binding (R07826_c_Night)
   4-Coumarate → 3,4-Dihydroxy-trans-cinnamate  (c_Night)
   Genes: CYP98A8 [AT1G74540] or CYP98A9 [AT1G74550] or CYP98A3 [AT2G40890]

54. S-Adenosyl-L-methionine:3,4-dihydroxy-trans-cinnamate 3-O-methyltransferase (R03366_c_Night)
   3,4-Dihydroxy-trans-cinnamate + S-Adenosyl-L-methionine → Ferulate + S-Adenosyl-L-homocysteine  (c_Night)
   Genes: NF

Genes: AT1G20480, 4CL1, ACOS5, 4CL3, 4CL5, 4CL2, AT4G05160, RCI3, PER4, AT1G14550, AT1G24110, AT1G30870, AT1G34510, AT1G44970, AT1G49570, AT1G68850, AT1G71695, AT2G18140, AT2G18150, AT2G18980, AT2G22420, AT2G24800, AT2G34060, AT2G37130, AT2G38380, AT2G38390, AT2G39040, AT2G41480, AT2G43480, AT3G01190, AT3G03670, AT3G17070, AT3G21770, AT3G28200, PRXCA, PRXCB, AT3G49960, Prx37, AT4G08780, AT4G11290, AT4G16270, AT4G17690, PRXR1, AT4G26010, AT4G30170, AT4G31760, AT4G33420, AT4G36430, AT4G37520, AT4G37530, PRX52, PA2, AT5G06730, AT5G14130, AT5G15180, AT5G17820, AT5G19880, AT5G19890, RHS18, AT5G24070, AT5G40150, PER64, AT5G47000, AT5G51890, AT5G58390, AT5G58400, AT5G64100, AT5G64110, AT5G64120, AT5G66390, RHS19, AT4G09520, ATCAD4, CAD5, BXL2, BGLU40, BGLU15, BGLU17, BGLU44, AT3G47000, AT3G47050, BGLU12, BGLU13, CCR1, CCR2, NF, CYP98A8, CYP98A9, CYP98A3, AT3G24200, DWF4, BETA-OHASE 1, FAH1, CYP84A4, BETA-OHASE 2, SCPL19, SNG1, ALDH2C4